Pathway: Aminoacyl-tRNA biosynthesis - Thermococcus sp. 4557
KEGG pathway the00970
Organism: Thermococcus sp. 4557 (Prokaryotes > Archaea > Methanobacteriota > Thermococcus)
The steps and any description are KEGG's general ones. This genome's genes are matched to them by orthology.
Class: Genetic Information Processing > Translation

## Reactions
L-Tyrosine => L-Tyrosyl-tRNA(Tyr). ATP + L-Tyrosine + tRNA(Tyr) <=> AMP + Diphosphate + L-Tyrosyl-tRNA(Tyr) (R02918, EC 6.1.1.1). Catalysed by tyrosyl-tRNA synthetase: GQS_10570.
L-Alanine => L-Alanyl-tRNA. ATP + L-Alanine + tRNA(Ala) <=> AMP + Diphosphate + L-Alanyl-tRNA (R03038, EC 6.1.1.7). Catalysed by alanyl-tRNA synthetase: GQS_00550, GQS_06475, alaS (GQS_06615), GQS_08435.
L-Arginine => L-Arginyl-tRNA(Arg). ATP + L-Arginine + tRNA(Arg) <=> AMP + Diphosphate + L-Arginyl-tRNA(Arg) (R03646, EC 6.1.1.19). Catalysed by arginyl-tRNA synthetase: argS (GQS_02650).
L-Asparagine => L-Asparaginyl-tRNA(Asn). ATP + L-Asparagine + tRNA(Asn) <=> AMP + Diphosphate + L-Asparaginyl-tRNA(Asn) (R03648, EC 6.1.1.22). Catalysed by asparaginyl-tRNA synthetase: GQS_04935, asnC (GQS_10700).
L-Cysteine => L-Cysteinyl-tRNA(Cys). ATP + L-Cysteine + tRNA(Cys) <=> AMP + Diphosphate + L-Cysteinyl-tRNA(Cys) (R03650, EC 6.1.1.16). Catalysed by cysteinyl-tRNA synthetase: cysS (GQS_02050).
Glutaminyl-tRNA => L-Glutamyl-tRNA(Gln). Glutaminyl-tRNA + L-Glutamate + Orthophosphate + ADP <=> L-Glutamyl-tRNA(Gln) + L-Glutamine + ATP + H2O (R03905, EC 6.3.5.7). Catalysed by glutamyl-tRNA(Gln) amidotransferase subunit E: GQS_03210; glutamyl-tRNA(Gln) amidotransferase subunit D: GQS_03195.
Glycine => Glycyl-tRNA(Gly). ATP + Glycine + tRNA(Gly) <=> AMP + Diphosphate + Glycyl-tRNA(Gly) (R03654, EC 6.1.1.14). Catalysed by glycyl-tRNA synthetase: GQS_01770.
L-Histidine => L-Histidyl-tRNA(His). ATP + L-Histidine + tRNA(His) <=> AMP + Diphosphate + L-Histidyl-tRNA(His) (R03655, EC 6.1.1.21). Catalysed by histidyl-tRNA synthetase: hisS (GQS_06685).
L-Isoleucine => L-Isoleucyl-tRNA(Ile). ATP + L-Isoleucine + tRNA(Ile) <=> AMP + Diphosphate + L-Isoleucyl-tRNA(Ile) (R03656, EC 6.1.1.5). Catalysed by isoleucyl-tRNA synthetase: ileS (GQS_06155).
L-Leucine => L-Leucyl-tRNA. ATP + L-Leucine + tRNA(Leu) <=> AMP + Diphosphate + L-Leucyl-tRNA (R03657, EC 6.1.1.4). Catalysed by leucyl-tRNA synthetase: leuS (GQS_04510).
L-Lysine => L-Lysyl-tRNA. ATP + L-Lysine + tRNA(Lys) <=> AMP + Diphosphate + L-Lysyl-tRNA (R03658, EC 6.1.1.6). Catalysed by lysyl-tRNA synthetase, class I: lysK (GQS_08600).
L-Methionine => L-Methionyl-tRNA. ATP + L-Methionine + tRNA(Met) <=> AMP + Diphosphate + L-Methionyl-tRNA (R03659, EC 6.1.1.10). Catalysed by methionyl-tRNA synthetase: metG (GQS_02175).
L-Phenylalanine => L-Phenylalanyl-tRNA(Phe). ATP + L-Phenylalanine + tRNA(Phe) <=> AMP + Diphosphate + L-Phenylalanyl-tRNA(Phe) (R03660, EC 6.1.1.20). Catalysed by phenylalanyl-tRNA synthetase alpha chain: pheS (GQS_03240); phenylalanyl-tRNA synthetase beta chain: pheT (GQS_03245).
L-Proline => L-Prolyl-tRNA(Pro). ATP + L-Proline + tRNA(Pro) <=> AMP + Diphosphate + L-Prolyl-tRNA(Pro) (R03661, EC 6.1.1.15). Catalysed by prolyl-tRNA synthetase: GQS_02235.
L-Serine => L-Seryl-tRNA(Ser). ATP + L-Serine + tRNA(Ser) <=> AMP + Diphosphate + L-Seryl-tRNA(Ser) (R03662, EC 6.1.1.11). Catalysed by seryl-tRNA synthetase: GQS_10100.
L-Threonine => L-Threonyl-tRNA(Thr). ATP + L-Threonine + tRNA(Thr) <=> AMP + Diphosphate + L-Threonyl-tRNA(Thr) (R03663, EC 6.1.1.3). Catalysed by threonyl-tRNA synthetase: GQS_03350.
L-Tryptophan => L-Tryptophanyl-tRNA(Trp). ATP + L-Tryptophan + tRNA(Trp) <=> AMP + Diphosphate + L-Tryptophanyl-tRNA(Trp) (R03664, EC 6.1.1.2). Catalysed by tryptophanyl-tRNA synthetase: GQS_07060.
L-Valine => L-Valyl-tRNA(Val). ATP + L-Valine + tRNA(Val) <=> AMP + Diphosphate + L-Valyl-tRNA(Val) (R03665, EC 6.1.1.9). Catalysed by valyl-tRNA synthetase: valS (GQS_01575).
L-Aspartate => L-Aspartyl-tRNA(Asp). tRNA(Asp) + L-Aspartate + ATP <=> L-Aspartyl-tRNA(Asp) + Diphosphate + AMP (R05577, EC 6.1.1.12). Catalysed by aspartyl-tRNA synthetase: aspC (GQS_03520).
L-Glutamate => L-Glutamyl-tRNA(Glu). tRNA(Glu) + L-Glutamate + ATP <=> L-Glutamyl-tRNA(Glu) + Diphosphate + AMP (R05578, EC 6.1.1.17). Catalysed by glutamyl-tRNA synthetase: gltX (GQS_03795).
L-Serine => L-Seryl-tRNA(Sec). ATP + L-Serine + tRNA(Sec) <=> AMP + Diphosphate + L-Seryl-tRNA(Sec) (R08218, EC 6.1.1.11). Catalysed by seryl-tRNA synthetase: GQS_10100.

## Other genes on the map
GQS_t10741: tRNA-Ala [K14218]
GQS_t10795: tRNA-Ala [K14218]
GQS_t10797: tRNA-Ala [K14218]
GQS_t10747: tRNA-Arg [K14219]
GQS_t10761: tRNA-Arg [K14219]
GQS_t10765: tRNA-Arg [K14219]
GQS_t10799: tRNA-Arg [K14219]
GQS_t10813: tRNA-Arg [K14219]
GQS_t10751: tRNA-Asn [K14220]
GQS_t10777: tRNA-Asp [K14221]
GQS_t10755: tRNA-Cys [K14222]
GQS_t10781: tRNA-Gln [K14223]
GQS_t10787: tRNA-Gln [K14223]
GQS_t10731: tRNA-Glu [K14224]
GQS_t10785: tRNA-Glu [K14224]
GQS_t10763: tRNA-Gly [K14225]
GQS_t10793: tRNA-Gly [K14225]
GQS_t10803: tRNA-Gly [K14225]
GQS_t10789: tRNA-His [K14226]
GQS_t10783: tRNA-Ile [K14227]
GQS_t10759: tRNA-Leu [K14228]
GQS_t10767: tRNA-Leu [K14228]
GQS_t10771: tRNA-Leu [K14228]
GQS_t10807: tRNA-Leu [K14228]
GQS_t10809: tRNA-Leu [K14228]
GQS_t10775: tRNA-Lys [K14229]
GQS_t10811: tRNA-Lys [K14229]
GQS_t10735: tRNA-Met [K14230]
GQS_t10753: tRNA-Met [K14230]
GQS_t10805: tRNA-Phe [K14231]
GQS_t10743: tRNA-Pro [K14232]
GQS_t10769: tRNA-Pro [K14232]
GQS_t10779: tRNA-Pro [K14232]
GQS_t10727: tRNA-Ser [K14233]
GQS_t10737: tRNA-Ser [K14233]
GQS_t10757: tRNA-Ser [K14233]
GQS_t10773: tRNA-Ser [K14233]
GQS_t10729: tRNA-Thr [K14234]
GQS_t10745: tRNA-Thr [K14234]
GQS_t10749: tRNA-Thr [K14234]
GQS_t10791: tRNA-Tyr [K14236]
GQS_t10733: tRNA-Val [K14237]
GQS_t10739: tRNA-Val [K14237]
GQS_t10801: tRNA-Val [K14237]
[EC:6.3.5.7]
